Purine catabolism in Streptococcus pyogenes A20
Subsystem of AGORA2 Streptococcus pyogenes A20, a genome-scale metabolic model of Streptococcus pyogenes A20, version 2.01. It holds 8 reactions and 7 genes.

1. 5aizc decarboxylase, EC 4.1.1.21
   5-amino-1-(5-phospho-D-ribosyl)imidazole-4-carboxylate + proton -> 5-amino-1-(5-phospho-D-ribosyl)imidazole + Carbon dioxide  (cytosol)
   Genes: (A20_RS00305 and A20_RS00310) or A20_RS00310 or A20_RS00305

2. 5-Nucleotidase (IMP), EC 3.1.3.5, 3.1.3.99
   Water + IMP -> Inosine + hydrogenphosphate  (cytosol)
   Genes: A20_RS03435

3. Purine-Nucleoside Phosphorylase (Inosine), EC 2.4.2.1, 2.4.2.15
   Inosine + hydrogenphosphate <-> Hypoxanthine + alpha-D-Ribose 1-phosphate  (cytosol)
   Genes: A20_RS03535 or A20_RS03540

4. Purine-Nucleoside Phosphorylase (Deoxyinosine), EC 2.4.2.1, 2.4.2.4
   Deoxyinosine + hydrogenphosphate <-> 2-Deoxy-D-ribose 1-phosphate + Hypoxanthine  (cytosol)
   Genes: A20_RS03535 or A20_RS03540

5. Purine-Nucleoside Phosphorylase (Deoxyadenosine), EC 2.4.2.1
   2-deoxyadenosine + hydrogenphosphate <-> 2-Deoxy-D-ribose 1-phosphate + Adenine  (cytosol)
   Genes: A20_RS03535 or A20_RS03540

6. Purine-Nucleoside Phosphorylase (Deoxyguanosine), EC 2.4.2.1, 2.4.2.4
   Deoxyguanosine + hydrogenphosphate <-> 2-Deoxy-D-ribose 1-phosphate + Guanine  (cytosol)
   Genes: A20_RS03540 or A20_RS03535

7. Purine-Nucleoside Phosphorylase (Guanosine), EC 2.4.2.1, 2.4.2.15
   Guanosine + hydrogenphosphate <-> Guanine + alpha-D-Ribose 1-phosphate  (cytosol)
   Genes: A20_RS03540 or A20_RS03535

8. xanthine phosphoribosyltransferase, EC 2.4.2.22, 2.4.2.8
   5-Phospho-alpha-D-ribose 1-diphosphate + Xanthine -> Diphosphate + Xanthosine 5-phosphate  (cytosol)
   Genes: A20_RS00055 or A20_RS04280

Genes: A20_RS00305, A20_RS00310, A20_RS03435, A20_RS03535, A20_RS03540, A20_RS00055, A20_RS04280